Inositol phosphate metabolism in an organism or community that the file does not name
Subsystem of Model Exported from COBRA Toolbox (emilpaulitz/PCM), a genome-scale metabolic model of an organism or community that the file does not name. It holds 6 reactions and 3 genes.

1. 1D-myo-inositol-3-phosphate lyase (isomerizing), EC 5.5.1.4
   D-Glucose 6-phosphate + 0.448082 prot_standard -> 1D-myo-Inositol 3-phosphate  (chloroplast)

2. 1D-myo-inositol 3-phosphate phosphohydrolase, EC 3.1.3.25
   H2O, water + 1D-myo-Inositol 3-phosphate + 0.0419206 prot_Q94F00 -> Orthophosphate + 2 H+, proton + myo-Inositol  (chloroplast)
   Genes: At1g31190
   Note: Imported from aragem model, gpr from Uniprot

3. ATP:1D-myo-inositol 3-phosphotransferase;, EC 2.7.1.64
   Adenosine 5-triphosphate + H+, proton + myo-Inositol + 0.448082 prot_standard -> Adenosine 5-diphosphate + 1D-myo-Inositol 3-phosphate  (chloroplast)
   Note: Evidence and GPR from Uniprot or BRENDA

4. 1D-myo-inositol 3-phosphate phosphohydrolase, EC 3.1.3.25
   H2O, water + 1D-myo-Inositol 3-phosphate + 0.03963 prot_Q6NPM8 -> Orthophosphate + 2 H+, proton + myo-Inositol  (chloroplast)
   Genes: At4g39120
   Note: Imported from aragem model, gpr from Uniprot

5. D-glyceraldehyde-3-phosphate aldose-ketose-isomerase, EC 5.3.1.1
   Glyceraldehyde 3-phosphate + 0.00227585 prot_G00592 -> glycerone phosphate  (chloroplast)
   Genes: ATJea_2G21000

6. D-glyceraldehyde-3-phosphate aldose-ketose-isomerase (reversible), EC 5.3.1.1
   glycerone phosphate + 0.00710571 prot_G00592 -> Glyceraldehyde 3-phosphate  (chloroplast)
   Genes: ATJea_2G21000

Genes: ATJea_2G21000, At1g31190, At4g39120